One subsystem of 1752-0509-4-140-s5 (pvilaca/metabolicmodels), a genome-scale metabolic model of Mus musculus: 16 reactions and 15 genes.

1. Alpha-mannosidase
   2 H2O + (alpha-D-mannosyl)2-beta-D-mannosyl-N-acetylglucosamine => 2 D-Mannose + Beta-1,4-mannose-N-acetylglucosamine  (cytosol)
   Genes: Man2c1

2. Endo-beta-N-acetylglucosaminidase
   H2O + De-Fuc form of PA6 (w/o peptide linkage) => N-Acetyl-D-glucosamine + De-Fuc, reducing GlcNAc removed form of PA6 (w/o peptide linkage)  (cytosol)
   Genes: Engase

3. SIAASE
   2 H2O + De-Fuc, reducing GlcNAc removed form of PA6 (w/o peptide linkage) => 2 N-Acetylneuraminate + De-Fuc, reducing GlcNAc removed, de-Sia form of PA6 (w/o peptide linkage)  (cytosol)
   Genes: (Neu2) or (Neu4)

4. Endo-beta-N-acetylglucosaminidase
   H2O + N2m2nmasn (w/o peptide linkage) => N-Acetyl-D-glucosamine + Reducing GlcNAc removed form of n2m2nmasn (w/o peptide)  (cytosol)
   Genes: Engase

5. Alpha-fucosidase, extracellular
   H2O + PA6 => fuc-L(e) + De-Fuc form of PA6  (extracellular space)
   Genes: Fuca2

6. Alpha-fucosidase, lysosomal
   H2O + PA6 => fuc-L(l) + De-Fuc form of PA6  (lysosome)
   Genes: Fuca1

7. Glycosylasparaginase, lysosomal
   H2O + De-Fuc form of PA6 => Asn-X-Ser/Thr(l) + De-Fuc form of PA6 (w/o peptide linkage)  (lysosome)
   Genes: Aga

8. Endo-beta-N-acetylglucosaminidase, lysosomal
   H2O + De-Fuc form of PA6 (w/o peptide linkage) => N-Acetyl-D-glucosamine + De-Fuc, reducing GlcNAc removed form of PA6 (w/o peptide linkage)  (lysosome)

9. Sialidase, lysosomal
   2 H2O + De-Fuc, reducing GlcNAc removed form of PA6 (w/o peptide linkage) => 2 N-Acetylneuraminate + De-Fuc, reducing GlcNAc removed, de-Sia form of PA6 (w/o peptide linkage)  (lysosome)
   Genes: (Ctsa) and (Glb1) and (Galns) and (Neu1)

10. Beta-galactosidase, lysosomal
   2 H2O + De-Fuc, reducing GlcNAc removed, de-Sia form of PA6 (w/o peptide linkage) => 2 D-Galactose + De-Fuc, reducing GlcNAc removed, de-Sia, de-Gal form of PA6 (w/o peptide linkage)  (lysosome)
   Genes: (Ctsa) and (Glb1) and (Galns) and (Neu1) or (Ctsa) and (Glb1)

11. Beta-N-acetylhexosaminidase, lysosomal
   2 H2O + De-Fuc, reducing GlcNAc removed, de-Sia, de-Gal form of PA6 (w/o peptide linkage) => 2 N-Acetyl-D-glucosamine + (alpha-D-mannosyl)2-beta-D-mannosyl-N-acetylglucosamine  (lysosome)
   Genes: (Hexa) or (Hexb) or (Hexa and Hexb)

12. Alpha-mannosidase, lysosomal
   2 H2O + (alpha-D-mannosyl)2-beta-D-mannosyl-N-acetylglucosamine => 2 D-Mannose + Beta-1,4-mannose-N-acetylglucosamine  (lysosome)
   Genes: Man2b1

13. Beta-mannosidase, lysosomal
   H2O + Beta-1,4-mannose-N-acetylglucosamine => N-Acetyl-D-glucosamine + D-Mannose  (lysosome)
   Genes: Manba

14. Glycosylasparaginase, lysosomal
   H2O + N-Acetyl-beta-D-glucosaminyl-1,2-alpha-D-mannosyl-1,3-(N-acetyl-beta-D-glucosaminyl-1,2-alpha-D-mannosyl-1,6)-(N-acetyl-beta-D-glucosaminyl-1,4)-beta-D-mannosyl-1,4-N-acetyl-beta-D-glucosaminyl-R => Asn-X-Ser/Thr(l) + N2m2nmasn (w/o peptide linkage)  (lysosome)
   Genes: Aga

15. Endo-beta-N-acetylglucosaminidase, lysosomal
   H2O + N2m2nmasn (w/o peptide linkage) => N-Acetyl-D-glucosamine + Reducing GlcNAc removed form of n2m2nmasn (w/o peptide)  (lysosome)

16. Beta-N-acetylhexosaminidase, lysosomal
   3 H2O + Reducing GlcNAc removed form of n2m2nmasn (w/o peptide) => 3 N-Acetyl-D-glucosamine + (alpha-D-mannosyl)2-beta-D-mannosyl-N-acetylglucosamine  (lysosome)
   Genes: (Hexb) or (Hexa) or (Hexa and Hexb)

Genes: Hexb, Hexa, Man2c1, Man2b1, Manba, Engase, Fuca2, Fuca1, Ctsa, Glb1, Galns, Neu1, Aga, Neu2, Neu4

Subsystem: N-Glycan Degradation